Starch and sucrose metabolism in Ligilactobacillus ruminis ATCC 25644
Subsystem of 525362.39 (emmamglass/ProbioticsAndWomensHealth), a genome-scale metabolic model of Ligilactobacillus ruminis ATCC 25644. It holds 17 reactions and 22 genes.
The model file names no subsystems; reactions are grouped by the subsystem or pathway that their identifiers have in BiGG, VMH, KEGG or MetaCyc, so a group may be only a fragment of its pathway.
The model names genes by KEGG entries, such as lagl:BEN83_07195. These are probably homologs, not this organism's own genes.

- Amylose + Glucose-1-phosphate <-> Starch + Phosphate in the cytosol. 1,4-alpha-D-Glucan:orthophosphate alpha-D-glucosyltransferase (EC 2.4.1.1), encoded by lagl:BEN83_07195 or let:O77CONTIG1_04657.
- Sucrose + Protein N-pros-phosphohistidine <-> 6-Phosphosucrose + Protein histidine in the cytosol. R06212 (EC 2.7.1.69), encoded by lrm:LRC_18780.
- H2O + 6-Phosphosucrose <-> D-glucose-6-phosphate + D-Fructose in the cytosol. Beta-Fructofuranosidase (EC 3.2.1.26), encoded by lagl:BEN83_08455 or lrm:LRC_18790.
- Maltose + Protein N-pros-phosphohistidine <-> maltose-6-phosphate + Protein histidine in the cytosol. Protein-N(pai)-phosphohistidine:sugar N(pai)-phosphotransferase (EC 2.7.1.69), encoded by lrm:LRC_18820.
- H2O + maltose-6-phosphate <-> ALPHA-D-GLUCOSE + 6-O-phosphonato-alpha-D-glucopyranose in the cytosol. Maltose-6'-phosphate 6-phosphoglucohydrolase (EC 3.2.1.122), encoded by elp:P12B_c3817.
- Maltose + H2O <-> 2 ALPHA-D-GLUCOSE in the cytosol. maltose glucohydrolase (EC 3.2.1.20), encoded by lrm:LRC_18760.
- H2O + Sucrose <-> FRUCTOSE + ALPHA-D-GLUCOSE in the cytosol. R06088 (EC 3.2.1.20, 3.2.1.26, 3.2.1.48), encoded by lrm:LRC_18760 or lagl:BEN83_08455 or lrm:LRC_18790.
- Brachiose + H2O <-> beta-D-Glucose + ALPHA-D-GLUCOSE in the cytosol. Isomaltose 6-alpha-D-glucanohydrolase (EC 3.2.1.10), encoded by cbe:Cbei_0735 or lhw:BSQ49_11585 or lsi:HN6_01431.
- CELB + H2O <-> 2 beta-D-Glucose in the cytosol. Cellobiose Glucohydrolase (EC 3.2.1.21), encoded by noa:BKM31_32915 or now:GBF35_11770.
- Trehalose 6-phosphate + H2O <-> ALPHA-D-GLUCOSE + 6-O-phosphonato-alpha-D-glucopyranose in the cytosol. Alpha,Alpha-Trehalose-6-Phosphate Phosphoglucohydrolase (EC 3.2.1.122), encoded by elp:P12B_c3817.
- beta-D-Glucose 1-phosphate + ALPHA-D-GLUCOSE -> Phosphate + Maltose in the cytosol. Maltose:phosphate 1-beta-D-glucosyltransferase (EC 2.4.1.8), encoded by lrm:LRC_19140.
- ATP + FRUCTOSE <-> ADP + H+ + 6-O-phosphonato-beta-D-fructofuranose in the cytosol. Hexokinase (EC 2.7.1.1, 2.7.1.4), encoded by lrm:LRC_01710.
- beta-D-Glucose 1-phosphate <-> beta-D-Glucose 6-phosphate in the cytosol. beta-D-Glucose 1-phosphate 1,6-phosphomutase (EC 5.4.2.6), encoded by lrm:LRC_19130 or apib:G8C43_09210.
- UDPglucuronate <-> UDPgalacturonate in the cytosol. UDP glucuronic epimerase (EC 5.1.3.6), encoded by rus:RBI_I00595.
- ATP + Glucose-1-phosphate -> ADPglucose + PPi in the cytosol. Adenosine Diphosphate Glucose Pyrophosphorylase (EC 2.7.7.27), encoded by lrm:LRC_15280 or lagl:BEN83_07210.
- D-Glucoside + H2O <-> ROH + D-Glucose in the cytosol. D-Glucoside glucohydrolase (EC 3.2.1.21), encoded by noa:BKM31_32915 or now:GBF35_11770.
- H+ + UDPglucuronate -> UDP-xylose + CO2 in the cytosol. Udp-Glucuronate Decarboxylase (EC 4.1.1.35), encoded by blab:EYS05_14670 or rum:CK1_37970.

Genes: lagl:BEN83_07195, let:O77CONTIG1_04657, lrm:LRC_18780, lrm:LRC_18760, lagl:BEN83_08455, lrm:LRC_18790, lrm:LRC_19130, apib:G8C43_09210, cbe:Cbei_0735, lhw:BSQ49_11585, lsi:HN6_01431, lrm:LRC_18820, rus:RBI_I00595, elp:P12B_c3817, lrm:LRC_15280, lagl:BEN83_07210, noa:BKM31_32915, now:GBF35_11770, lrm:LRC_01710, lrm:LRC_19140, blab:EYS05_14670, rum:CK1_37970